Anaplerotic Reactions in an organism or community that the file does not name
Subsystem of SRR9221950.asm1 (Gibbons-Lab/2021_microbiome_course_data), a genome-scale metabolic model of an organism or community that the file does not name. It holds 4 reactions and 4 genes.
The model file names no subsystems; reactions are grouped by the subsystem or pathway that their identifiers have in BiGG, VMH, KEGG or MetaCyc, so a group may be only a fragment of its pathway.

1. Malic enzyme (NAD) (ME1), EC 1.1.1.38, 1.1.1.39
   L-Malate + NAD+ -> CO2 + NADH + Pyruvate  (cytosol)
   Genes: k79_54_106
   Rhea 12653, 12654; KEGG R00214; MetaNetX MNXR101446

2. Malic enzyme (NADP) (ME2), EC 1.1.1.40
   L-Malate + NADP+ -> CO2 + NADPH + Pyruvate  (cytosol)
   Genes: k79_54_106
   Rhea 18253, 18254; KEGG R00216; MetaNetX MNXR101443

3. Inorganic diphosphatase (PPA), EC 3.6.1.1
   H2O + Diphosphate -> H+ + 2 Phosphate  (cytosol)
   Genes: k79_108_4 or k79_116_127 or k79_7_38
   Rhea 24576, 24577; KEGG R00004; MetaNetX MNXR100808

4. Inorganic triphosphatase (PPA2), EC 3.6.1.25
   H2O + Inorganic triphosphate -> H+ + Phosphate + Diphosphate  (cytosol)
   Genes: k79_108_4 or k79_116_127
   Rhea 14157, 14158; KEGG R00138; MetaNetX MNXR103069

Genes: k79_54_106, k79_108_4, k79_116_127, k79_7_38